One subsystem of Path2Models BMID000000141471, a genome-scale metabolic model of Streptococcus pseudopneumoniae (strain IS7493): 24 reactions and 20 genes.
The model assigns no subsystems; reactions are grouped by the KEGG pathway of their KEGG reaction, so a group may be only a fragment of its pathway. Arrows are two-way because the pipeline did not curate directions.

reaction | equation | compartment | EC | gene rule | PMID
dihydrofolate:NAD+ oxidoreductase | H(+) + NADH(2-) + folate <=> dihydrofolate(2-) + NAD(+) | intracellular | 1.5.1.3 | SPPN_RS07605 [SPPN_07715] | -
5,6,7,8-tetrahydrofolate:NAD+ oxidoreductase | H(+) + NADH(2-) + dihydrofolate(2-) <=> (6S)-5,6,7,8-tetrahydrofolate + NAD(+) | intracellular | 1.5.1.3 | SPPN_RS07605 [SPPN_07715] | -
5,6,7,8-tetrahydrofolate:NAD+ oxidoreductase | 2 H(+) + 2 NADH(2-) + folate <=> (6S)-5,6,7,8-tetrahydrofolate + 2 NAD(+) | intracellular | 1.5.1.3 | SPPN_RS07605 [SPPN_07715] | -
5,6,7,8-tetrahydrofolate:NADP+ oxidoreductase | H(+) + dihydrofolate(2-) + NADPH <=> NADP(+) + (6S)-5,6,7,8-tetrahydrofolate | intracellular | 1.5.1.3 | SPPN_RS07605 [SPPN_07715] or MetaCyc_GHLA_1526_MONOMER | -
dihydrofolate:NADP+ oxidoreductase | H(+) + NADPH + folate <=> dihydrofolate(2-) + NADP(+) | intracellular | 1.5.1.3 | SPPN_RS07605 [SPPN_07715] | -
7,8-dihydropteroate:L-glutamate ligase (ADP-forming) | H(+) + dihydrofolate(2-) + ADP + phosphate <=> ATP + L-glutamate + 7,8-dihydropteroate | intracellular | 6.3.2.12, 6.3.2.17 | SPPN_RS01650 [SPPN_01715] or SPPN_RS02375 [SPPN_02415] or MetaCyc_GHLA_476_MONOMER | -
2-amino-4-hydroxy-6-hydroxymethyl-7,8-dihydropteridine-diphosphate:4-aminobenzoate 2-amino-4-hydroxydihydropteridine-6-methenyltransferase | 2-Amino-4-hydroxy-6-hydroxymethyl-7,8-dihydropteridine diphosphate + 4-aminobenzoate <=> diphosphate(3-) + 7,8-dihydropteroate | intracellular | 2.5.1.15 | folP [SPPN_02410] or MetaCyc_GHLA_475_MONOMER | -
2-amino-4-hydroxy-6-hydroxymethyl-7,8-dihydropteridine:4-aminobenzoate 2-amino-4-hydroxydihydropteridine-6-methenyltransferase | H2O + 7,8-dihydropteroate <=> 4-aminobenzoate + 2-amino-6-(hydroxymethyl)-7,8-dihydropteridin-4-ol | intracellular | 2.5.1.15 | folP [SPPN_02410] | -
ATP:2-amino-4-hydroxy-6-hydroxymethyl-7,8-dihydropteridine 6'-pyrophosphotransferase | H(+) + 2-Amino-4-hydroxy-6-hydroxymethyl-7,8-dihydropteridine diphosphate + AMP <=> ATP + 2-amino-6-(hydroxymethyl)-7,8-dihydropteridin-4-ol | intracellular | 2.7.6.3 | folK [SPPN_02425] | -
2-amino-4-hydroxy-6-(D-erythro-1,2,3-trihydroxypropyl)-7,8-dihydropteridine glycolaldehyde-lyase | 7,8-dihydroneopterin <=> glycolaldehyde + 2-amino-6-(hydroxymethyl)-7,8-dihydropteridin-4-ol | intracellular | 4.1.2.25 | folK [SPPN_02425] | -
4-amino-4-deoxychorismate pyruvate-lyase | H(+) + pyruvate + 4-aminobenzoate <=> 4-amino-4-deoxychorismate(1-) | intracellular | 4.1.3.38 | pabB [SPPN_03475] or MetaCyc_GHLA_1472_MONOMER | -
chorismate:L-glutamine aminotransferase | chorismate(2-) + L-glutamine zwitterion <=> 4-amino-4-deoxychorismate(1-) + L-glutamate | intracellular | 2.6.1.85 | pabB [SPPN_03475] or MetaCyc_GHLA_957_MONOMER or MetaCyc_GHLA_1542_MONOMER or MetaCyc_GHLA_2090_MONOMER | -
Tetrahydrofolyl-[Glu](n):L-glutamate gamma-ligase (ADP-forming) | Tetrahydrofolyl-[Glu](n) + ATP + L-glutamate <=> Tetrahydrofolyl-[Glu](n) + ADP + phosphate | intracellular | 6.3.2.17 | SPPN_RS01650 [SPPN_01715] or SPPN_RS02375 [SPPN_02415] | -
Tetrahydrofolate:L-glutamate gamma-ligase (ADP-forming) | ATP + (6S)-5,6,7,8-tetrahydrofolate + L-glutamate <=> a tetrahydrofolate-glutamate + ADP + phosphate | intracellular | 6.3.2.17 | SPPN_RS01650 [SPPN_01715] or SPPN_RS02375 [SPPN_02415] | -
5,6,7,8-tetrahydrofolate:NADP+ oxidoreductase | 2 H(+) + 2 NADPH + folate <=> 2 NADP(+) + (6S)-5,6,7,8-tetrahydrofolate | intracellular | 1.5.1.3 | SPPN_RS07605 [SPPN_07715] | -
7-aminomethyl-7-carbaguanine:NADP+ oxidoreductase | 3 H(+) + 7-cyano-7-deazaguanine + 2 NADPH <=> 7-ammoniomethyl-7-deazaguanine + 2 NADP(+) | intracellular | 1.7.1.13 | queF [SPPN_09475] or MetaCyc_GHLA_1875_MONOMER | -
GTP 8,9-hydrolase | H(+) + H2O + GTP <=> Formamidopyrimidine nucleoside triphosphate | intracellular | 3.5.4.16 | folE [SPPN_02420] | -
formamidopyrimidine nucleoside triphosphate amidohydrolase | H2O + Formamidopyrimidine nucleoside triphosphate <=> 2 H(+) + formate + triaminopyrimidine triphosphate | intracellular | 3.5.4.16 | folE [SPPN_02420] | -
2,5-Diaminopyrimidine nucleoside triphosphate mutase | H(+) + triaminopyrimidine triphosphate <=> 2,5-Diamino-6-(5'-triphosphoryl-3',4'-trihydroxy-2'-oxopentyl)- amino-4-oxopyrimidine | intracellular | 3.5.4.16 | folE [SPPN_02420] | -
2-Amino-4-hydroxy-6-(erythro-1,2,3-trihydroxypropyl) dihydropteridine triphosphate hydrolase | H(+) + H2O + 7,8-dihydroneopterin 3'-triphosphate(4-) <=> 2,5-Diamino-6-(5'-triphosphoryl-3',4'-trihydroxy-2'-oxopentyl)- amino-4-oxopyrimidine | intracellular | 3.5.4.16 | folE [SPPN_02420] | -
7-carboxy-7-carbaguanine:ammonia ligase (ADP-forming) | H(+) + H2O + 7-cyano-7-deazaguanine + ADP + phosphate <=> NH4(+) + ATP + 7-carboxy-7-deazaguanine | intracellular | 6.3.4.20 | queC [SPPN_09460] | -
6-carboxy-5,6,7,8-tetrahydropterin ammonia-lyase | H(+) + 6-carboxy-5,6,7,8-tetrahydropterin <=> NH4(+) + 7-carboxy-7-deazaguanine | intracellular | 4.3.99.3 | queE [SPPN_09470] | -
2-amino-4-hydroxy-6-(erythro-1,2,3-trihydroxypropyl) dihydropteridine triphosphate lyase | H(+) + triphosphate(4-) + 6-pyruvoyl-5,6,7,8-tetrahydropterin <=> H(+) + 7,8-dihydroneopterin 3'-triphosphate(4-) | intracellular | 4.2.3.12 | queD [SPPN_09465] or MetaCyc_GHLA_1873_MONOMER | -
7,8-dihydroneopterin 3'-triphosphate acetaldehyde-lyase (6-carboxy-5,6,7,8-tetrahydropterin and triphosphate-forming) | H(+) + H2O + 7,8-dihydroneopterin 3'-triphosphate(4-) <=> 2 H(+) + 6-carboxy-5,6,7,8-tetrahydropterin + triphosphate(4-) + acetaldehyde | intracellular | 4.1.2.50 | queD [SPPN_09465] | -

Subsystem: Folate biosynthesis